arsenate detoxification I in an organism or community that the file does not name
Subsystem of C_beijerinckii_13821 (DriesClose/Validation-PaRMMoSaHN), a genome-scale metabolic model of an organism or community that the file does not name. It holds 3 reactions and 40 genes.

- H2O + ATP -> Phosphate + H+ + ADP in the cytosol. ATP phosphohydrolase (protein-secreting) (EC 7.1.2.2, 3.6.3.14), encoded by ((EGBHEG_10040 or EGBHEG_24765) and EGBHEG_24755) or EGBHEG_01105 or EGBHEG_01705 or EGBHEG_01710 or EGBHEG_01790 or EGBHEG_01925 or EGBHEG_01930 or EGBHEG_03140 or EGBHEG_05205 or EGBHEG_05210 or EGBHEG_05660 or EGBHEG_07195 or EGBHEG_07350 or EGBHEG_09485 or EGBHEG_10535 or EGBHEG_13500 or EGBHEG_13505 or EGBHEG_15055 or EGBHEG_15060 or EGBHEG_15100 or EGBHEG_15105 or EGBHEG_16305 or EGBHEG_16310 or EGBHEG_17855 or EGBHEG_18725 or EGBHEG_19315. KEGG R00086; MetaNetX MNXR96131.
- H2O [cytosol] + ATP [cytosol] + Phosphate [extracellular space] -> 2 Phosphate [cytosol] + H+ [cytosol] + ADP [cytosol]. phosphate-transporting ATPase (EC 3.6.3.27, 3.A.1.7.-, 7.3.2.1), encoded by EGBHEG_03140 or EGBHEG_05660 or EGBHEG_07195 or EGBHEG_07345 or EGBHEG_09485 or EGBHEG_10440 or EGBHEG_10535 or EGBHEG_17855 or EGBHEG_19315 or EGBHEG_25930. MetaNetX MNXR102870.
- H2O [cytosol] + ATP [cytosol] + fe3 [extracellular space] -> Phosphate [cytosol] + H+ [cytosol] + ADP [cytosol] + fe3 [cytosol]. ATP phosphohydrolase (ferric-ion-transporting) (EC 3.6.3.30, 7.2.2.e), encoded by EGBHEG_01105 or EGBHEG_01790 or EGBHEG_02485 or EGBHEG_02510 or EGBHEG_03140 or EGBHEG_03425 or EGBHEG_05210 or EGBHEG_07090 or EGBHEG_10440 or EGBHEG_13055 or EGBHEG_13065 or EGBHEG_13335 or EGBHEG_15060 or EGBHEG_16675 or EGBHEG_17855 or EGBHEG_18725 or EGBHEG_25220. MetaNetX MNXR99525.